ethanolamine utilization in an organism or community that the file does not name
Subsystem of MAG9 (Sahak212/metabolic_models), a genome-scale metabolic model of an organism or community that the file does not name. It holds 22 reactions and 5 genes.

1. ATP:acetate phosphotransferase (rxn00225_c0), EC 2.7.2.1
   ATP + Acetate <=> ADP + Acetylphosphate  (cytosol)
   Genes: contig_201_pilon_pilon_572148_573353

2. acetyl-CoA:phosphate acetyltransferase (rxn00173_c0), EC 2.3.1.8
   Phosphate + Acetyl-CoA <=> CoA + Acetylphosphate  (cytosol)
   Genes: contig_201_pilon_pilon_571124_572107

3. ethanolamine ammonia-lyase (acetaldehyde-forming) (rxn00539_c0), EC 4.3.1.7
   Aminoethanol => NH3 + Acetaldehyde  (cytosol)
   Genes: contig_24_pilon_pilon_6296_5586 and contig_24_pilon_pilon_7738_6389

4. acetaldehyde:NAD+ oxidoreductase (CoA-acetylating) (rxn00171_c0), EC 1.2.1.10
   NAD + CoA + Acetaldehyde <=> H+ + NADH + Acetyl-CoA  (cytosol)

5. Ethanol:NAD+ oxidoreductase (rxn00543_c0), EC 1.1.1.1
   NAD + Ethanol <=> H+ + NADH + Acetaldehyde  (cytosol)
   Genes: contig_201_pilon_pilon_262168_263319

6. Glycerol:NAD+ oxidoreductase (rxn00763_c0), EC 1.1.1.1
   NAD + Glycerol <=> H+ + NADH + D-Glyceraldehyde  (cytosol)
   Genes: contig_201_pilon_pilon_262168_263319

7. butanal:NAD+ oxidoreductase (CoA-acylating) (rxn00869_c0), EC 1.2.1.10
   NAD + CoA + Butanal <=> H+ + NADH + Butyryl-CoA  (cytosol)

8. Retinol:NAD+ oxidoreductase (rxn01530_c0), EC 1.1.1.1
   NAD + Retinol <=> H+ + NADH + Retinal  (cytosol)
   Genes: contig_201_pilon_pilon_262168_263319

9. Propane-1,3-diol:NAD+ 1-oxidoreductase (rxn01710_c0), EC 1.1.1.202
   H+ + NADH + Propanal <=> NAD + Optal  (cytosol)
   Genes: contig_201_pilon_pilon_262168_263319

10. Phenylethylalcohol:NAD+ oxidoreductase (rxn01902_c0), EC 1.1.1.1
   NAD + 2-phenylethanol <=> H+ + NADH + alpha-Tolualdehyde  (cytosol)
   Genes: contig_201_pilon_pilon_262168_263319

11. 4-Hydroxyphenylethanol:NAD+ oxidoreductase (rxn02996_c0), EC 1.1.1.1
   NAD + Tyrosol <=> H+ + NADH + 4-Hydroxyphenylacetaldehyde  (cytosol)
   Genes: contig_201_pilon_pilon_262168_263319

12. rxn03282 (rxn03282_c0), EC 1.1.1.1
   NAD + 5beta-Cholestane-3alpha,7alpha,26-triol <=> H+ + NADH + 3alpha,7alpha-Dihydroxy-5beta-cholestan-26-al  (cytosol)
   Genes: contig_201_pilon_pilon_262168_263319

13. 3,4-Dihydroxyphenylethyleneglycol:NAD+ oxidoreductase (rxn03333_c0), EC 1.1.1.1
   NAD + 3,4-Dihydroxyphenylethyleneglycol <=> H+ + NADH + 3,4-Dihydroxymandelaldehyde  (cytosol)
   Genes: contig_201_pilon_pilon_262168_263319

14. 3-Methylbutanol:NAD(P) oxidoreductase (rxn03955_c0), EC 1.1.1.1
   NAD + Isoamyl alcohol <=> H+ + NADH + 3-Methylbutanal  (cytosol)
   Genes: contig_201_pilon_pilon_262168_263319

15. 1-hydroxymethylnaphthalene:NAD+ oxidoreductase (rxn04726_c0), EC 1.1.1.1
   NAD + 1-Naphthalenemethanol <=> H+ + NADH + 1-Naphthaldehyde  (cytosol)
   Genes: contig_201_pilon_pilon_262168_263319

16. (2-naphthyl)methanol:NAD+ oxidoreductase (rxn04736_c0), EC 1.1.1.1
   NAD + (2-Naphthyl)methanol <=> H+ + NADH + 2-Naphthaldehyde  (cytosol)
   Genes: contig_201_pilon_pilon_262168_263319

17. Trichloroethanol:NAD+ oxidoreductase (rxn04908_c0), EC 1.1.1.1
   H+ + NADH + Chloral hydrate => H2O + NAD + Trichloroethanol  (cytosol)
   Genes: contig_201_pilon_pilon_262168_263319

18. alcophosphamide:NAD+ oxidoreductase (rxn11809_c0), EC 1.1.1.1
   H+ + NADH + Aldophosphamide <=> NAD + Alcophosphamide  (cytosol)
   Genes: contig_201_pilon_pilon_262168_263319

19. 2-phenyl-1,3-propanediol monocarbamate:NAD+ oxidoreductase (rxn11834_c0), EC 1.1.1.1
   NAD + 2-Phenyl-1,3-propanediol monocarbamate <=> H+ + NADH + 3-Carbamoyl-2-phenylpropionaldehyde  (cytosol)
   Genes: contig_201_pilon_pilon_262168_263319

20. 4-hydroxy-5-phenyltetrahydro-1,3-oxazin-2-one:NAD+ oxidoreductase (rxn11838_c0), EC 1.1.1.1
   NAD + 4-Hydroxy-5-phenyltetrahydro-1,3-oxazin-2-one <=> H+ + NADH + 5-Phenyl-1,3-oxazinane-2,4-dione  (cytosol)
   Genes: contig_201_pilon_pilon_262168_263319

21. trans-3-Chloro-2-propene-1-ol:NAD+ oxidoreductase (rxn14054_c0), EC 1.1.1.1
   NAD + trans-3-Chloro-2-propene-1-ol <=> H+ + NADH + 3-Chloroallyl aldehyde  (cytosol)
   Genes: contig_201_pilon_pilon_262168_263319

22. cis-3-Chloro-2-propene-1-ol:NAD+ oxidoreductase (rxn14089_c0), EC 1.1.1.1
   NAD + cis-3-Chloro-2-propene-1-ol <=> H+ + NADH + cis-3-Chloroallyl aldehyde  (cytosol)
   Genes: contig_201_pilon_pilon_262168_263319